model_spneumoniaeR6 (BioSystemsUM/biomeneco): genome-scale metabolic model of an organism or community that the file does not name
File iDS372.xml in the GitHub repository BioSystemsUM/biomeneco.

The model has 529 reactions, 489 metabolites and 372 genes. Metabolites by compartment: cytoplasmic 349, extracellular 140.

Subsystems (reactions, genes):
- Transporters pathway: 75, 81
- Drains pathway: 67, 0
- Pyrimidine metabolism: 48, 29
- Purine metabolism: 46, 41
- Fatty acid biosynthesis: 38, 8
- Glycolysis / Gluconeogenesis: 22, 26
- Reactions with no subsystem: 21, 21
- Phenylalanine, tyrosine and tryptophan biosynthesis: 18, 21
- 2-Oxocarboxylic acid metabolism: 17, 12
- Pyruvate metabolism: 17, 19
- Arginine and proline metabolism: 16, 14
- Pentose phosphate pathway: 16, 19
- Alanine, aspartate and glutamate metabolism: 15, 16
- Cysteine and methionine metabolism: 15, 13
- Folate biosynthesis: 15, 6
- Galactose metabolism: 14, 17
- Valine, leucine and isoleucine biosynthesis: 14, 8
- Biomass Pathway: 13, 8
- One carbon pool by folate: 13, 8
- Lysine biosynthesis: 12, 7
- Peptidoglycan biosynthesis: 12, 14
- Glycine, serine and threonine metabolism: 11, 15
- Methane metabolism: 11, 21
- Terpenoid backbone biosynthesis: 10, 8
- Glycerophospholipid metabolism: 10, 10
- Starch and sucrose metabolism: 10, 8
- Nicotinate and nicotinamide metabolism: 9, 7
- Pantothenate and CoA biosynthesis: 8, 7
- Nitrogen metabolism: 7, 9
- Glycerolipid metabolism: 7, 6
- Fructose and mannose metabolism: 6, 8
- Valine, leucine and isoleucine degradation: 6, 3
- D-Glutamine and D-glutamate metabolism: 5, 7
- Riboflavin metabolism: 5, 4
- Biosynthesis of unsaturated fatty acids: 4, 3
- Citrate cycle (TCA cycle): 4, 4
- Spontaneous: 3, 3
- D-Alanine metabolism: 3, 3
- Vitamin B6 metabolism: 2, 3
- Non enzymatic: 1, 0
- beta-Alanine metabolism: 1, 2